One subsystem of AGORA 1.03 Bordetella hinzii OH87 BAL007II, a genome-scale metabolic model of Bordetella hinzii OH87 BAL007II: 11 reactions and 12 genes.

1. acyl-carrier protein synthase, EC 2.7.8.7
   apoprotein + CoA => acyl carrier protein + H+ + adenosine 3,5-bismonophosphate(4-)  (cytosol)
   Genes: g.240068.CDS.2404

2. 2 dehydropantoate formaldehyde lyase 3 methyl 2 oxobutanoate forming
   2-Dehydropantoate <=> 3-methyl-2-oxobutanoate + formaldehyde  (cytosol)
   Genes: g.240068.CDS.801

3. 3-methyl-2-oxobutanoate hydroxymethyltransferase, EC 2.1.2.11
   3-methyl-2-oxobutanoate + H2O + 5,10-Methylenetetrahydrofolate => 2-Dehydropantoate + 5,6,7,8-Tetrahydrofolate  (cytosol)
   Genes: g.240068.CDS.2926 or g.240068.CDS.801

4. 2 dehydropantoate 2 reductase
   2-Dehydropantoate + H+ + NADPH <=> NADP+ + (R)-Pantoate  (cytosol)
   Genes: g.240068.CDS.691 or (g.240068.CDS.2516 or g.240068.CDS.1247 or g.240068.CDS.1924) or (g.240068.CDS.1924 or g.240068.CDS.1247 or g.240068.CDS.2516)

5. pantothenate synthase, EC 6.3.2.1
   beta-alanine + ATP + (R)-Pantoate => AMP + H+ + (R)-Pantothenate + Diphosphate  (cytosol)
   Genes: g.240068.CDS.3171

6. Pantothenate Kinase, EC 2.7.1.33
   ATP + (R)-Pantothenate => D-4-Phosphopantothenate + ADP + H+  (cytosol)
   Genes: g.240068.CDS.2822

7. Phosphopantothenate-Cysteine Ligase, EC 6.3.2, 6.3.2.5
   D-4-Phosphopantothenate + ATP + L-cysteine => N-((R)-4-Phosphopantothenoyl)-L-cysteine + AMP + H+ + Diphosphate  (cytosol)
   Genes: g.240068.CDS.1394

8. Phosphopantothenoylcysteine Decarboxylase, EC 4.1.1.36
   N-((R)-4-Phosphopantothenoyl)-L-cysteine + H+ => CO2 + Pantetheine 4-phosphate  (cytosol)
   Genes: g.240068.CDS.1394 and g.240068.CDS.1394

9. Phosphopantetheine Adenylyltransferase (Ec 2.7.7.3)
   ATP + H+ + Pantetheine 4-phosphate => Dephospho-CoA + Diphosphate  (cytosol)
   Genes: g.240068.CDS.961

10. Dephospho Coenzyme A Kinase, EC 2.7.1.24
   ATP + Dephospho-CoA => ADP + CoA + H+  (cytosol)
   Genes: g.240068.CDS.3884

11. (R)-4-Phosphopantothenate:L-Cysteine Ligase Ec:6.3.2.5
   D-4-Phosphopantothenate + CTP + L-cysteine => N-((R)-4-Phosphopantothenoyl)-L-cysteine + CMP + H+ + Diphosphate  (cytosol)
   Genes: g.240068.CDS.1394

Genes: g.240068.CDS.801, g.240068.CDS.2404, g.240068.CDS.3884, g.240068.CDS.691, g.240068.CDS.2516, g.240068.CDS.1247, g.240068.CDS.1924, g.240068.CDS.2926, g.240068.CDS.3171, g.240068.CDS.2822, g.240068.CDS.1394, g.240068.CDS.961

Subsystem: CoA synthesis